Transport, Inner Membrane in Faecalibacterium prausnitzii
Subsystem of Faecalibacterium prausnitzii A2-165 (SysBioChalmers/GEM2CB_model), a genome-scale metabolic model of Faecalibacterium prausnitzii. It holds 5 reactions and 2 genes.

1. sn-glycerol-3-phosphocholine transport via ABC system (periplasm) (G3PCabcpp)
   ATP_C10H16N5O13P3 [cytosol] + H2O_H2O [cytosol] + sn-Glycero-3-phosphocholine_C8H20NO6P [extraorganism] → ADP_C10H15N5O10P2 [cytosol] + H+ [cytosol] + Phosphate_H3O4P [cytosol] + sn-Glycero-3-phosphocholine_C8H20NO6P [cytosol]
   Genes: FAEPRAA2165_00738 and FAEPRAA2165_03113

2. sn-glycerol-3-phosphoethanolamine transport via ABC system (periplasm) (G3PEabcpp)
   ATP_C10H16N5O13P3 [cytosol] + H2O_H2O [cytosol] + sn-Glycero-3-phosphoethanolamine_C5H14NO6P [extraorganism] → ADP_C10H15N5O10P2 [cytosol] + H+ [cytosol] + Phosphate_H3O4P [cytosol] + sn-Glycero-3-phosphoethanolamine_C5H14NO6P [cytosol]
   Genes: FAEPRAA2165_00738 and FAEPRAA2165_03113

3. sn-glycerol-3-phosphoglycerol transport via ABC system (periplasm) (G3PGabcpp)
   ATP_C10H16N5O13P3 [cytosol] + H2O_H2O [cytosol] + Glycerophosphoglycerol_C6H15O8P [extraorganism] → ADP_C10H15N5O10P2 [cytosol] + H+ [cytosol] + Phosphate_H3O4P [cytosol] + Glycerophosphoglycerol_C6H15O8P [cytosol]
   Genes: FAEPRAA2165_00738 and FAEPRAA2165_03113

4. sn-glycerol-3-phosphoethanolamine transport via ABC system (periplasm) (G3PIabcpp)
   ATP_C10H16N5O13P3 [cytosol] + H2O_H2O [cytosol] + sn-Glycero-3-phospho-1-inositol_C9H19O11P [extraorganism] → ADP_C10H15N5O10P2 [cytosol] + H+ [cytosol] + Phosphate_H3O4P [cytosol] + sn-Glycero-3-phospho-1-inositol_C9H19O11P [cytosol]
   Genes: FAEPRAA2165_00738 and FAEPRAA2165_03113

5. sn-glycerol-3-phosphoserine transport via ABC system (periplasm) (G3PSabcpp)
   ATP_C10H16N5O13P3 [cytosol] + H2O_H2O [cytosol] + Glycerophosphoserine_C6H13NO8P [extraorganism] → ADP_C10H15N5O10P2 [cytosol] + H+ [cytosol] + Phosphate_H3O4P [cytosol] + Glycerophosphoserine_C6H13NO8P [cytosol]
   Genes: FAEPRAA2165_00738 and FAEPRAA2165_03113

Genes: FAEPRAA2165_00738, FAEPRAA2165_03113